Pyruvate metabolism in Dyadobacter fermentans DSM 18053
Subsystem of EMBL GEMs Dyadobacter fermentans DSM 18053, a genome-scale metabolic model of Dyadobacter fermentans DSM 18053. It holds 6 reactions and 6 genes.
The model file names no subsystems; reactions are grouped by the subsystem or pathway that their identifiers have in BiGG, VMH, KEGG or MetaCyc, so a group may be only a fragment of its pathway.

1. Acetyl-CoA synthetase, EC 6.2.1.1
   Acetate + ATP + CoA → Acetyl-CoA + AMP + Diphosphate  (cytosol)
   Genes: WP_015813368.1 or WP_015814435.1

2. Succinyl-CoA:acetate CoA transferase, EC 2.8.3.18
   Acetate + Succinyl-CoA ⇌ Acetyl-CoA + Succinate  (cytosol)
   Genes: WP_015811687.1

3. Aldose reductase (acetol)
   Acetol + H+ + NADPH → (S)-Propane-1,2-diol + NADP+  (cytosol)

4. (S)-Malate:(acceptor) oxidoreductase, EC 1.1.5.4
   FAD + L-Malate → FADH2 + Oxaloacetate  (cytosol)
   Genes: WP_015813981.1

5. D-Lactaldehyde NAD+ oxidoreductase (glutathione-formylating)
   Reduced glutathione + D-Lactaldehyde + NAD+ ⇌ H+ + (R)-S-Lactoylglutathione + NADH  (cytosol)
   Genes: WP_015810349.1

6. D-lactate dehydrogenase, EC 1.1.1.28
   D-Lactate + NAD+ ⇌ H+ + NADH + Pyruvate  (cytosol)
   Genes: WP_015811144.1